filtered-Reactions.tbl (DriesClose/Validation-PaRMMoSaHN): dimethyl sulfide biosynthesis from methionine
Organism: an organism or community that the file does not name
4 reactions and 1 gene.

1. L-methionine methanethiol-lyase (deaminating;2-oxobutanoate-forming) (rxn00456_c0), EC 4.4.1.11
   H2O + L-Methionine => NH3 + MTTL + 2-Oxobutyrate  (cytosol)
   Genes: NOEMGP_01710

2. Selenomethionine methanethiol-lyase (deaminating) (rxn03263_c0), EC 4.4.1.11
   H2O + Selenomethionine <=> NH3 + 2-Oxobutyrate + Methaneselenol  (cytosol)
   Genes: NOEMGP_01710

3. L-methionine methanethiol-lyase (rxn14359_c0), EC 4.4.1.11
   L-Methionine <=> MTTL + 2-Aminobut-2-enoate  (cytosol)
   Genes: NOEMGP_01710

4. 2-Aminobut-2-enoate aminohydrolase (spontaneous) (rxn14167_c0), EC 4.4.1.2
   H2O + 2-Aminobut-2-enoate => NH3 + 2-Oxobutyrate  (cytosol)
   Genes: NOEMGP_01710